Histidine Biosynthesis (SMP0644309, PW684654)

Organism: Fusobacterium ulcerans ATCC 49185
Category: Metabolite Pathway / Metabolic
Propagated by homology from SMP0000830

Description
Histidine biosynthesis starts with a product of PRPP biosynthesis pathway, phosphoribosyl pyrophosphate which interacts with a hydrogen ion through an ATP phosphoribosyltransferase resulting in an pyrophosphate and a phosphoribosyl-ATP. The phosphoribosyl-ATP interacts with water through a phosphoribosyl-AMP cyclohydrolase / phosphoribosyl-ATP pyrophosphatase resulting in the release of pyrophosphate, hydrogen ion and a phosphoribosyl-AMP. The same enzyme proceeds to interact with phosphoribosyl-AMP and water resulting in a 1-(5'-Phosphoribosyl)-5-amino-4-imidazolecarboxamide. The product is then isomerized by a N-(5'-phospho-L-ribosyl-formimino)-5-amino-1-(5'-phosphoribosyl)-4-imidazolecarboxamide isomerase resulting in a PhosphoribosylformiminoAICAR-phosphate, which reacts with L-glutamine through an imidazole glycerol phosphate synthase resulting in a L-glutamic acid, hydrogen ion, 5-aminoimidazole-4-carboxamide and a D-erythro-imidazole-glycerol-phosphate. D-erythro-imidazole-glycerol-phosphate reacts with a imidazoleglycerol-phosphate dehydratase / histidinol-phosphatase, dehydrating the compound and resulting in a imidazole acetol-phosphate. Next, imidazole acetol-phosphate reacts with L-glutamic acid through a histidinol-phosphate aminotransferase, releasing oxoglutaric acid and L-histidinol-phosphate. The latter compound interacts with water and a imidazoleglycerol-phosphate dehydratase / histidinol-phosphatase resulting in L-histidinol and phosphate. L-histidinol interacts with a NAD-driven histidinol dehydrogenase resulting in a Histidinal. Histidinal in turn reacts with water in a NAD driven histidinal dehydrogenase resulting in L-Histidine. L-Histidine then represses ATP phosphoribosyltransferase, regulation its own biosynthesis.